One subsystem of dec_sp_cf (Porthmeus/MeMoMe), a genome-scale metabolic model of an organism or community that the file does not name: 10 reactions.

1. isoheptadecanoyl-lipoteichoic acid synthesis (n=24), linked, unsubstituted, EC 2.7.8.12
   24 CDPglycerol + Diglucosyl-1,2 diisoheptadecanoylglycerol → 24 CMP + Isoheptadecanoyllipoteichoic acid (n=24), linked, unsubstituted  (cytosol)
   Note: GF.3.6.3.40.cpd15669

2. isoheptadecanoyl-lipoteichoic acid synthesis (n=24), unlinked, D-alanine substituted
   24 D-Alanine + 24 ATP + Isoheptadecanoyllipoteichoic acid (n=24), linked, unsubstituted → 24 PPi + Isoheptadecanoyllipoteichoic acid (n=24), linked, D-alanine substituted + 24 AMP  (cytosol)
   Note: GF.2.7.8.12.cpd15661

3. CDP-glycerol:poly(glycerophosphate) glycerophosphotransferase, EC 2.7.8.12
   N-Acetyl-beta-D-mannosaminyl-1,4-N-acetyl-D- glucosaminyldiphosphoundecaprenol + 45 CDPglycerol → Prenol-45n teichoic acid + 45 CMP  (cytosol)
   Note: GF.acetateTrans

4. D-alanine-poly(phosphoribitol) ligase, EC 6.1.1.13
   Prenol-45n teichoic acid + 45 D-Alanine + 45 ATP → 45 PPi + 45 AMP + Prenol-45n teichoic acid-alanine substituted  (cytosol)
   Note: GF.NicotinatePerm

5. isopentenyl-diphosphate:NAD(P)+ oxidoreductase, EC 1.17.1.2
   NADPH + H+ + 1-Hydroxy-2-methyl-2-butenyl 4-diphosphate → Isopentenyldiphosphate + H2O + NADP  (cytosol) Closed in the default model.

6. 1-hydroxy-2-methyl-2-(E)-butenyl 4-diphosphate reductase (ipdp), EC 1.17.1.2
   H+ + NADH + 1-Hydroxy-2-methyl-2-butenyl 4-diphosphate → Isopentenyldiphosphate + H2O + NAD  (cytosol) Closed in the default model.

7. isopentenyl-diphosphate:NAD(P)+ oxidoreductase, EC 1.17.1.2
   2 Reducedferredoxin + 2 H+ + 1-Hydroxy-2-methyl-2-butenyl 4-diphosphate → Isopentenyldiphosphate + H2O + 2 Oxidizedferredoxin  (cytosol)

8. 1-hydroxy-2-methyl-2-(E)-butenyl 4-diphosphate reductase (dmpp), EC 1.17.1.2
   H+ + NADH + 1-Hydroxy-2-methyl-2-butenyl 4-diphosphate → H2O + DMAPP + NAD  (cytosol) Closed in the default model.

9. dimethyallyl diphosphate:NADP+ oxidoreductase, EC 1.17.1.2
   NADPH + H+ + 1-Hydroxy-2-methyl-2-butenyl 4-diphosphate → H2O + DMAPP + NADP  (cytosol) Closed in the default model.

10. dimethyallyl diphosphate:NADP+ oxidoreductase, EC 1.17.1.2
   2 Reducedferredoxin + 2 H+ + 1-Hydroxy-2-methyl-2-butenyl 4-diphosphate → H2O + DMAPP + 2 Oxidizedferredoxin  (cytosol)

Subsystem: (81) Peptidoglycan 6